Cardiolipin Biosynthesis CL(18:1(9Z)/18:1(9Z)/20:1(11Z)/20:1(13Z)) (SMP0081563, PW082579)

Organism: Arabidopsis thaliana
Category: Metabolic

Summary
Cardiolipin (CL) is an important component of the inner mitochondrial membrane, and it is essential for the optimal function of numerous enzymes that are involved in mitochondrial energy metabolism (Wikipedia). Cardiolipin biosynthesis occurs mainly in the mitochondria. All membrane-localized enzymes are coloured dark green in the image. First, dihydroxyacetone phosphate (or glycerone phosphate) from glycolysis is used by the chloroplastic enzyme glycerol-3-phosphate dehydrogenase [NAD(+)] to synthesize sn-glycerol 3-phosphate. Second, the mitochondrial enzyme glycerol-3-phosphate acyltransferase esterifies an acyl-group to the sn-1 position of sn-glycerol 3-phosphate to form 1-acyl-sn-glycerol 3-phosphate (lysophosphatidic acid or LPA). Third, the enzyme 1-acyl-sn-glycerol-3-phosphate acyltransferase converts LPA into phosphatidic acid (PA or 1,2-diacyl-sn-glycerol 3-phosphate) by esterifying an acyl-group to the sn-2 position of the glycerol backbone. PA is then transferred to the inner mitochondrial membrane to continue cardiolipin synthesis. Fourth, magnesium-dependent phosphatidate cytidylyltransferase catalyzes the conversion of PA into CDP-diacylglycerol. Fifth, CDP-diacylglycerol--glycerol-3-phosphate 3-phosphatidyltransferase synthesizes phosphatidylglycerophosphate (PGP). Sixth, phosphatidylglycerophosphatase and protein-tyrosine phosphatase dephosphorylates PGP to form phosphatidylglycerol (PG). Last, cardiolipin synthase catalyzes the synthesis of cardiolipin by transferring a phosphatidyl group from a second CDP-diacylglycerol to PG. It requires a divalent metal cation cofactor.

Reactions and transport
1. NADH + Dihydroxyacetone phosphate + Hydrogen Ion => NAD + Glycerol 3-phosphate; catalyst: Glycerol-3-phosphate dehydrogenase [NAD(+)], chloroplastic (DHAPRD)
2. Oleoyl-CoA + Glycerol 3-phosphate => Coenzyme A + LPA(18:1(9Z)/0:0); catalyst: glycerol-3-phosphate acyltransferase 1 (GPAT1)
3. LPA(18:1(9Z)/0:0) + Oleoyl-CoA => Coenzyme A + PA(18:1(9Z)/18:1(9Z)); catalyst: 1-acyl-sn-glycerol-3-phosphate acyltransferase 3 (LPAT3)
4. Transport: PA(18:1(9Z)/18:1(9Z)) [Mitochondrial Outer Membrane] => PA(18:1(9Z)/18:1(9Z)) [Mitochondrial Inner Membrane]
5. Cytidine triphosphate + PA(18:1(9Z)/18:1(9Z)) => CDP-DG(18:1(9Z)/18:1(9Z)) + Pyrophosphate; catalyst: Phosphatidate cytidylyltransferase 1 (CDS1); EC 2.7.7.41
6. CDP-DG(18:1(9Z)/18:1(9Z)) + Glycerol 3-phosphate => Cytidine monophosphate + PGP(18:1(9Z)/18:1(9Z)); catalyst: CDP-diacylglycerol--glycerol-3-phosphate 3-phosphatidyltransferase 1, chloroplastic (PGP1); EC 2.7.8.5
7. Water + PGP(18:1(9Z)/18:1(9Z)) => PG(18:1(9Z)/18:1(9Z)) + Phosphate; catalyst: Putative dual specificity protein phosphatase DSP8 (AT2G35680)
8. PG(18:1(9Z)/18:1(9Z)) + CDP-DG(20:1(11Z)/20:1(13Z)) => Cytidine monophosphate + CL(18:1(9Z)/18:1(9Z)/20:1(11Z)/20:1(13Z)); catalyst: Cardiolipin synthase (CMP-forming), mitochondrial (CLS)

Linked pathways
Glycolysis via Dihydroxyacetone phosphate

Proteins
Cardiolipin synthase (CMP-forming), mitochondrial (CLS, Q93YW7); Phosphatidate cytidylyltransferase 1 (CDS1, O04928); 1-acyl-sn-glycerol-3-phosphate acyltransferase 3 (LPAT3, Q9SYC8); Putative dual specificity protein phosphatase DSP8 (AT2G35680, Q9ZQP1); glycerol-3-phosphate acyltransferase 1 (GPAT1, Q9SHJ5); CDP-diacylglycerol--glycerol-3-phosphate 3-phosphatidyltransferase 1, chloroplastic (PGP1, O80952); Glycerol-3-phosphate dehydrogenase [NAD(+)] 1, chloroplastic (DHAPRD, Q9SCX9)

Metabolites
CDP-DG(18:1(9Z)/18:1(9Z)); CDP-DG(20:1(11Z)/20:1(13Z)); CL(18:1(9Z)/18:1(9Z)/20:1(11Z)/20:1(13Z)); Coenzyme A; Cytidine monophosphate; Cytidine triphosphate; Dihydroxyacetone phosphate; Glycerol 3-phosphate; Hydrogen Ion; LPA(18:1(9Z)/0:0); NAD; NADH; Oleoyl-CoA; PA(18:1(9Z)/18:1(9Z)); PG(18:1(9Z)/18:1(9Z)); PGP(18:1(9Z)/18:1(9Z)); Phosphate; Pyrophosphate; Water